One subsystem of Path2Models BMID000000141805, a genome-scale metabolic model of Streptococcus agalactiae serotype V (strain ATCC BAA-611 / 2603 V/R): 2 reactions and 2 genes.
The model assigns no subsystems; reactions are grouped by the KEGG pathway of their KEGG reaction, so a group may be only a fragment of its pathway. Arrows are two-way because the pipeline did not curate directions.

1. Phosphonoacetate phosphonohydrolase, EC 3.11.1.2
   H2O + hydrogen phosphonatoacetate(2-) ⇌ H(+) + acetate + phosphate  (intracellular)
   Genes: SAG0946

2. acetyl-CoA:demethylphosphinothricin N-acetyltransferase, EC 2.3.1.-
   H(+) + CoA + N-acetyl demethylphosphinothricin ⇌ acetyl-CoA(4-) + demethyl-phosphinothricin  (intracellular)
   Genes: SAG1827

Genes: SAG0946, SAG1827

Subsystem: Phosphonate and phosphinate metabolism